Galactose metabolism in Acidithiobacillus ferrooxidans (strain ATCC 23270 / DSM 14882 / NCIB 8455)
Subsystem of Path2Models BMID000000141497, a genome-scale metabolic model of Acidithiobacillus ferrooxidans (strain ATCC 23270 / DSM 14882 / NCIB 8455). It holds 10 reactions and 8 genes.
The model assigns no subsystems; reactions are grouped by the KEGG pathway of their KEGG reaction, so a group may be only a fragment of its pathway. Arrows are two-way because the pipeline did not curate directions.

1. alpha-D-Glucose 1-phosphate 1,6-phosphomutase (MNXR34277_i), EC 5.4.2.10, 5.4.2.2, 5.4.2.5, 5.4.2.6, 5.4.2.8
   alpha-D-glucose 6-phosphate(2-) <-> alpha-D-glucose 1-phosphate(2-)  (intracellular)
   Genes: AFE_RS10685 or MetaCyc_GH3S_2319_MONOMER
   KEGG R00959

2. UTP:alpha-D-glucose-1-phosphate uridylyltransferase (MNXR37123_i), EC 2.7.7.9
   H(+) + diphosphate(3-) + UDP-D-glucose(2-) <-> H(+) + UTP (3-) + alpha-D-glucose 1-phosphate(2-)  (intracellular)
   Genes: galU or MetaCyc_GH3S_445_MONOMER
   KEGG R00289

3. UTP:D-Tagatose 6-phosphate 1-phosphotransferase (MNXR59464_i), EC 2.7.1.11
   2 H(+) + D-tagatose 1,6-bisphosphate + UDP <-> UTP (3-) + D-tagatofuranose 6-phosphate(2-)  (intracellular)
   Genes: AFE_RS08380
   KEGG R03238

4. ATP:D-tagatose-6-phosphate 1-phosphotransferase (MNXR4173_i), EC 2.7.1.11, 2.7.1.144, 2.7.1.145, 2.7.1.56
   H(+) + D-tagatose 1,6-bisphosphate + ADP <-> ATP + D-tagatofuranose 6-phosphate(2-)  (intracellular)
   Genes: AFE_RS08380
   KEGG R03236

5. CTP:D-Tagatose 6-phosphate 1-phosphotransferase (MNXR59463_i), EC 2.7.1.11
   2 H(+) + D-tagatose 1,6-bisphosphate + CDP <-> CTP(3-) + D-tagatofuranose 6-phosphate(2-)  (intracellular)
   Genes: AFE_RS08380
   KEGG R03237

6. ITP:D-Tagatose 6-phosphate 1-phosphotransferase (MNXR59465_i), EC 2.7.1.11
   2 H(+) + D-tagatose 1,6-bisphosphate + IDP <-> ITP(3-) + D-tagatofuranose 6-phosphate(2-)  (intracellular)
   Genes: AFE_RS08380
   KEGG R03239

7. ATP:alpha-D-glucose 6-phosphotransferase (MNXR14890_i), EC 2.7.1.1, 2.7.1.2
   H(+) + alpha-D-glucose 6-phosphate(2-) + ADP <-> ATP + alpha-D-glucose  (intracellular)
   Genes: AFE_RS13045
   KEGG R01786

8. alpha-D-Glucose 6-phosphate phosphohydrolase (MNXR14892_i), EC 3.1.3.9
   H2O + alpha-D-glucose 6-phosphate(2-) <-> phosphate + alpha-D-glucose  (intracellular)
   Genes: AFE_RS13045
   KEGG R01788

9. UDP-glucose 4-epimerase (MNXR55998_i), EC 5.1.3.2
   UDP-D-glucose(2-) <-> UDP-alpha-D-galactose  (intracellular)
   Genes: galE or MetaCyc_GH3S_1340_MONOMER
   KEGG R00291

10. UDP-D-galactopyranose furanomutase (MNXR55999_i), EC 5.4.99.9
   UDP-alpha-D-galactose <-> UDP-alpha-D-galactofuranose  (intracellular)
   KEGG R00505

Genes: AFE_RS10685, MetaCyc_GH3S_2319_MONOMER, AFE_RS13045, galU, MetaCyc_GH3S_445_MONOMER, AFE_RS08380, galE, MetaCyc_GH3S_1340_MONOMER